One subsystem of model_spneumoniaeR6 (BioSystemsUM/BioISO), a genome-scale metabolic model of an organism or community that the file does not name: 17 reactions and 12 genes.

1. (2R,3S)-3-Isopropylmalate+NAD+=>(2S)-2-Isopropyl-3-oxosuccinate+NADH+H+, EC 1.1.1.85
   (2R,3S)-3-Isopropylmalate + NAD+ -> NADH + (2S)-2-Isopropyl-3-oxosuccinate + H+  (cytoplasmic)
   Genes: leuB [spr1135]
   KEGG R04426

2. (2S)-2-Isopropyl-3-oxosuccinate=>4-Methyl-2-oxopentanoate+CO2, EC 1.1.1.85
   (2S)-2-Isopropyl-3-oxosuccinate -> 4-Methyl-2-oxopentanoate + CO2  (cytoplasmic)
   Genes: leuB [spr1135] or spr1140
   KEGG R01652

3. 4-Methyl-2-oxopentanoate+L-Glutamate=>L-Leucine+2-Oxoglutarate, EC 2.6.1.42, 2.6.1.6
   4-Methyl-2-oxopentanoate + L-Glutamate -> 2-Oxoglutarate + L-Leucine  (cytoplasmic)
   Genes: ilvE [spr0758]
   KEGG R01090

4. L-Phenylalanine+2-Oxoglutarate<=>Phenylpyruvate+L-Glutamate, EC 2.6.1.1, 2.6.1.5, 2.6.1.57, 2.6.1.9
   2-Oxoglutarate + L-Phenylalanine <-> Phenylpyruvate + L-Glutamate  (cytoplasmic)
   Genes: aspC [spr0035] or spr1404 or aspB [spr1399]
   KEGG R00694

5. (S)-3-Methyl-2-oxopentanoicacid+L-Glutamate=>L-Isoleucine+2-Oxoglutarate, EC 2.6.1.42
   (S)-3-Methyl-2-oxopentanoic acid + L-Glutamate -> 2-Oxoglutarate + L-Isoleucine  (cytoplasmic)
   Genes: ilvE [spr0758]
   KEGG R02199

6. Oxaloacetate+L-Glutamate=>L-Aspartate+2-Oxoglutarate, EC 2.6.1.1
   Oxaloacetate + L-Glutamate -> 2-Oxoglutarate + L-Aspartate  (cytoplasmic)
   Genes: spr1404 or aspC [spr0035] or aspB [spr1399]
   KEGG R00355

7. ATP+L-Aspartate=>ADP+4-Phospho-L-aspartate, EC 2.7.2.4
   L-Aspartate + ATP -> 4-Phospho-L-aspartate + ADP  (cytoplasmic)
   Genes: lysC [spr0374]
   KEGG R00480

8. 4-Phospho-L-aspartate+NADPH+H+=>L-Aspartate4-semialdehyde+Orthophosphate+NADP+, EC 1.2.1.11
   H+ + 4-Phospho-L-aspartate + NADPH -> NADP+ + L-Aspartate 4-semialdehyde + Orthophosphate  (cytoplasmic)
   Genes: asd [spr0918]
   KEGG R02291

9. 3-Methyl-2-oxobutanoicacid+L-Glutamate=>L-Valine+2-Oxoglutarate, EC 2.6.1.42, 2.6.1.6
   3-Methyl-2-oxobutanoic acid + L-Glutamate -> L-Valine + 2-Oxoglutarate  (cytoplasmic)
   Genes: ilvE [spr0758]
   KEGG R01214

10. (R)-2,3-Dihydroxy-3-methylpentanoate+NADP+<=>(R)-3-Hydroxy-3-methyl-2-oxopentanoate+NADPH+H+, EC 1.1.1.86
   NADP+ + (R)-2,3-Dihydroxy-3-methylpentanoate <-> H+ + NADPH + (R)-3-Hydroxy-3-methyl-2-oxopentanoate  (cytoplasmic)
   Genes: ilvC [spr0403]
   KEGG R05068

11. (S)-2-Aceto-2-hydroxybutanoate<=>(R)-3-Hydroxy-3-methyl-2-oxopentanoate, EC 1.1.1.86, 5.4.99.3
   (S)-2-Aceto-2-hydroxybutanoate <-> (R)-3-Hydroxy-3-methyl-2-oxopentanoate  (cytoplasmic)
   Genes: ilvC [spr0403]
   KEGG R05069

12. (R)-2,3-Dihydroxy-3-methylpentanoate=>(S)-3-Methyl-2-oxopentanoicacid+H2O, EC 4.2.1.9
   (R)-2,3-Dihydroxy-3-methylpentanoate -> H2O + (S)-3-Methyl-2-oxopentanoic acid  (cytoplasmic)
   Genes: ilvD [spr1935]
   KEGG R05070

13. Pyruvate+2-Oxobutanoate=>(S)-2-Aceto-2-hydroxybutanoate+CO2, EC 2.2.1.6
   Pyruvate + 2-Oxobutanoate -> (S)-2-Aceto-2-hydroxybutanoate + CO2  (cytoplasmic)
   Genes: ilvB [spr0401] and ilvH [spr0402]
   KEGG R08648

14. 2Pyruvate=>(S)-2-Acetolactate+CO2, EC 2.2.1.6
   2 Pyruvate -> (S)-2-Acetolactate + CO2  (cytoplasmic)
   Genes: ilvB [spr0401] and ilvH [spr0402]
   KEGG R00226

15. (S)-2-Acetolactate=>3-Hydroxy-3-methyl-2-oxobutanoicacid, EC 1.1.1.86, 5.4.99.3
   (S)-2-Acetolactate -> 3-Hydroxy-3-methyl-2-oxobutanoic acid  (cytoplasmic)
   Genes: ilvC [spr0403]
   KEGG R05071

16. 3-Hydroxy-3-methyl-2-oxobutanoicacid+NADPH+H+=>(R)-2,3-Dihydroxy-3-methylbutanoate+NADP+, EC 1.1.1.86
   3-Hydroxy-3-methyl-2-oxobutanoic acid + H+ + NADPH -> NADP+ + (R)-2,3-Dihydroxy-3-methylbutanoate  (cytoplasmic)
   Genes: ilvC [spr0403]
   KEGG R04440

17. (R)-2,3-Dihydroxy-3-methylbutanoate=>3-Methyl-2-oxobutanoicacid+H2O, EC 4.2.1.9
   (R)-2,3-Dihydroxy-3-methylbutanoate -> H2O + 3-Methyl-2-oxobutanoic acid  (cytoplasmic)
   Genes: ilvD [spr1935]
   KEGG R04441

Genes: leuB, spr1140, ilvC, lysC, ilvD, asd, ilvE, spr1404, aspC, aspB, ilvB, ilvH

Subsystem: 2-Oxocarboxylic acid metabolism